One subsystem of Coproplasma_avistercoris_corn_gapFilled_adapted (ParkinsonLab/Chicken_microbiome), a genome-scale metabolic model of an organism or community that the file does not name: 9 reactions and 2 genes.

- H2O + NADP + p-Hydroxybenzaldehyde <-> 2 H+ + NADPH + 4-Hydroxybenzoate in the cytosol. 4-Hydroxybenzaldehyde:NADP+ oxidoreductase (EC 1.2.1.7), encoded by k141_428_2_1168.
- H2O + NADP + Benzaldehyde <-> 2 H+ + NADPH + Benzoate in the cytosol. benzaldehyde:NADP+ oxidoreductase (EC 1.2.1.7), encoded by k141_428_2_1168.
- D-Citramalate <-> H2O + Citraconate in the cytosol. (R)-2-Methylmalate hydro-lyase (EC 4.2.1.35), encoded by k141_243_4429_5685.
- H2O + NADP + p-Tolualdehyde <-> 2 H+ + NADPH + Toluate in the cytosol. p-Methylbenzaldehyde:NADP+ oxidoreductase (EC 1.2.1.7), encoded by k141_428_2_1168.
- H2O + NAD + p-Tolualdehyde <-> 2 H+ + NADH + Toluate in the cytosol. Benzaldehyde dehydrogenase (EC 1.2.1.7), encoded by k141_428_2_1168.
- H2O + NADP + o-Tolualdehyde <-> 2 H+ + NADPH + o-Toluate in the cytosol. rxn03934 (EC 1.2.1.7), encoded by k141_428_2_1168.
- H2O + NADP + m-Tolualdehyde <-> 2 H+ + NADPH + m-toluate in the cytosol. rxn03935 (EC 1.2.1.7), encoded by k141_428_2_1168.
- H2O + NAD + m-Tolualdehyde <-> 2 H+ + NADH + m-toluate in the cytosol. Benzaldehyde dehydrogenase (EC 1.2.1.7), encoded by k141_428_2_1168.
- H2O + NADP + 3-Hydroxybenzaldehyde <-> 2 H+ + NADPH + 3-Hydroxybenzoate in the cytosol. 3-hydroxybenzaldehyde:NADP+ oxidoreductase (EC 1.2.1.7), encoded by k141_428_2_1168.

Genes: k141_428_2_1168, k141_243_4429_5685

Subsystem: 2,5-xylenol and 3,5-xylenol degradation